One subsystem of SRR9205536.asm1 (Gibbons-Lab/2021_microbiome_course_data), a genome-scale metabolic model of an organism or community that the file does not name: 3 reactions and 4 genes.
The model file names no subsystems; reactions are grouped by the subsystem or pathway that their identifiers have in BiGG, VMH, KEGG or MetaCyc, so a group may be only a fragment of its pathway.

reaction | equation | compartment | EC | gene rule | PMID
Acid phosphatase (FMN) | FMN C17H19N4O9P + H2O → Phosphate + Riboflavin C17H20N4O6 | cytosol | 3.1.3.102, 3.1.3.2 | k141_31_55 or k141_37_192 | -
GTP cyclohydrolase II | GTP + 3 H2O → 2 5 Diamino 6 hydroxy 4 5 phosphoribosylamino pyrimidine + Formate + 2 H+ + Diphosphate | cytosol | - | k141_53_108 | -
Diaminohydroxyphosphoribosylaminopyrimidine deaminase | 2 5 Diamino 6 hydroxy 4 5 phosphoribosylamino pyrimidine + H2O + H+ → 5-Amino-6-(5'-phosphoribosylamino)uracil + Ammonium | cytosol | - | k141_26_35 | -

Subsystem: Riboflavin metabolism